Terpenoid backbone biosynthesis in Homo sapiens
Subsystem of Generic genome-scale metabolic model of Homo sapiens (saracardoso/Metabolic_Models), a genome-scale metabolic model of Homo sapiens. It holds 10 reactions and 8 genes.

reaction | equation | compartment | EC | gene rule | PMID
HMR_1573 | acetoacetyl-CoA + acetyl-CoA + H2O → CoA + H+ + HMG-CoA | mitochondria | 2.3.3.10 | HMGCS2 | 11479731, 11087424, 11108725, 1358203, 7893153
HMR_6901 | farnesyl-PP + 7 isopentenyl-pPP → all-trans-decaprenyl-diphosphate + 7 PPi | cytosol | 2.5.1.91 | PDSS1 or PDSS2 | -
HMR_6903 | 4-hydroxybenzoate + all-trans-decaprenyl-diphosphate → 3-decaprenyl-4-hydroxybenzoate + PPi | mitochondria | 2.5.1.39 | COQ2 | -
HMR_6904 | 3-decaprenyl-4-hydroxybenzoate + H+ + NADPH + O2 → 3,4-dihydroxy-5-all-trans-decaprenylbenzoate + H2O + NADP+ | mitochondria | 1.14.13.- | COQ6 | -
HMR_6905 | 3,4-dihydroxy-5-all-trans-decaprenylbenzoate + SAM → 3-methoxy-4-hydroxy-5-all-trans-decaprenylbenzoate + H+ + SAH | mitochondria | 2.1.1.114 | COQ3 | -
HMR_6906 | 3-methoxy-4-hydroxy-5-all-trans-decaprenylbenzoate + H+ → 2-methoxy-6-(all-trans-decaprenyl)phenol + CO2 | mitochondria | 4.1.1.- | - | -
HMR 6907 | 2-methoxy-6-(all-trans-decaprenyl)phenol + H+ + NADPH + O2 → 2-methoxy-6-all trans-decaprenyl-2-methoxy-1,4-benzoquinol + H2O + NADP+ | mitochondria | 1.14.13.- | COQ6 | -
2-Methoxy-6-Polyprenyl-1, 4-Benzoquinol Methylase | 2-methoxy-6-all trans-decaprenyl-2-methoxy-1,4-benzoquinol + SAM → 6-methoxy-3-methyl-2-all-trans-decaprenyl-1,4-benzoquinol + H+ + SAH | mitochondria | 2.1.1.201 | COQ5 | -
HMR 6909 | 6-methoxy-3-methyl-2-all-trans-decaprenyl-1,4-benzoquinol + H+ + NADPH + O2 → 3-demethylubiquinol-10 + H2O + NADP+ | mitochondria | 1.14.-.- | COQ7 | -
3-Demethylubiquinol 3-O-Methyltransferase | 3-demethylubiquinol-10 + SAM → H+ + SAH + ubiquinol | mitochondria | 2.1.1.64 | COQ3 | -